glutathione-glutaredoxin redox reactions in Enterobacter hormaechei
Subsystem of Enterobacter-Hormaechei (paromita98/RECONSTRUCTION-OF-GENOME-SCALE-METABOLIC-MODEL), a genome-scale metabolic model of Enterobacter hormaechei. It holds 3 reactions.

- 2 GSH + Insulin <=> Oxidized glutathione + Insulin dithiol in the cytosol. Glutathione:protein-disulfide oxidoreductase (EC 1.8.4.2), no gene assigned.
- Oxidized glutathione + Protein dithiol <=> 2 GSH + Protein disulfide in the cytosol. Glutathione:protein-disulfide oxidoreductase (EC 1.8.4.2), no gene assigned. KEGG R03915; MetaNetX MNXR100445.
- 2 GSH + glutaredoxin (oxidized) <=> Oxidized glutathione + glutaredoxin (reduced) in the cytosol. glutaredoxin reductase (EC 1.8.4.2), no gene assigned.